Pathway: Biosynthesis of various plant secondary metabolites - Sphingorhabdus sp. M41
KEGG pathway sphg00999
Organism: Sphingorhabdus sp. M41 (Prokaryotes > Bacteria > Alphaproteobacteria > Sphingorhabdus)
Projected from a reference pathway through KEGG orthologs, so not all of it need apply to this organism.
Class: Metabolism > Biosynthesis of other secondary metabolites

Reactions
- L-Methionine => S-Adenosyl-L-methionine. Orthophosphate + Diphosphate + S-Adenosyl-L-methionine <=> ATP + L-Methionine + H2O (R00177, EC 2.5.1.6). Catalysed by S-adenosylmethionine synthetase: AZE99_01620.
- cis-beta-D-Glucosyl-2-hydroxycinnamate => cis-2-Hydroxycinnamate. cis-beta-D-Glucosyl-2-hydroxycinnamate + H2O <=> cis-2-Hydroxycinnamate + D-Glucose (R04998, EC 3.2.1.21). Catalysed by beta-glucosidase: AZE99_01010.
- 3-Dehydroshikimate => 3,5-Dehydroshikimate. 3-Dehydroshikimate + NADP+ <=> 3,5-Dehydroshikimate + NADPH + H+ (R12885, EC 1.1.1.25). Catalysed by shikimate dehydrogenase: AZE99_00085.
